hydroxylated fatty acid biosynthesis (plants) in an organism or community that the file does not name
Subsystem of iHsaEC21_CLEAN_with_HMPV_VBOF (MSBIDynamics/HMPV-Host-VBOF), a genome-scale metabolic model of an organism or community that the file does not name. It holds 12 reactions and 8 genes.
The model file names no subsystems; reactions are grouped by the subsystem or pathway that their identifiers have in BiGG, VMH, KEGG or MetaCyc, so a group may be only a fragment of its pathway.

1. RXN-14486 (RXN_45_14486), EC 1.3.1.93
   (2E,11Z)-icosa-2,11-dienoyl-CoA + NADPH + H+ <=> (11Z)-icosenoyl-CoA + NADP+  (CCO-CYTOSOL)
   Genes: TECR [HS01909]

2. RXN-16158 (RXN_45_16158), EC 2.3.1.23
   (11Z)-icosenoyl-CoA + a glycerolipid <=> a [glycerolipid]-(11Z)-eicosenoate + CoA  (CCO-CYTOSOL)
   Genes: LPCAT4 [HS16664] or LPCAT3 [HS12746] or LPCAT1 [HS07906] or LPCAT2 [HS01567]

3. RXN-16154 (RXN_45_16154), EC 1.1.1.330
   3-oxoauricoloyl-CoA + NADPH + H+ <=> (3R)-hydroxy-auricoloyl-CoA + NADP+  (CCO-CYTOSOL)
   Genes: HSD17B12 [HS07581] or HADH [HS06563]

4. RXN-14493 (RXN_45_14493), EC 1.1.1.330
   3-oxo-lesqueroloyl-CoA + NADPH + H+ <=> 3R-hydroxy-lesqueroloyl-CoA + NADP+  (CCO-CYTOSOL)
   Genes: HSD17B12 [HS07581]

5. RXN-16156 (RXN_45_16156), EC 1.3.1.93
   (2E,11Z,17Z)-14R-hydroxy-icosa-11,17-trienoyl-CoA + NADPH + H+ <=> auricoloyl-CoA + NADP+  (CCO-CYTOSOL)
   Genes: TECR [HS01909]

6. RXN-16157 (RXN_45_16157), EC 2.3.1.23
   auricoloyl-CoA + a glycerolipid <=> a [glycerolipid]-auricolate + CoA  (CCO-CYTOSOL)
   Genes: LPCAT4 [HS16664] or LPCAT3 [HS12746] or LPCAT1 [HS07906] or LPCAT2 [HS01567]

7. RXN-16150 (RXN_45_16150), EC 2.3.1.23
   densipoloyl-CoA + a glycerolipid <=> a [glycerolipid]-densipolate + CoA  (CCO-CYTOSOL)
   Genes: LPCAT4 [HS16664] or LPCAT3 [HS12746] or LPCAT1 [HS07906] or LPCAT2 [HS01567]

8. RXN-13322 (RXN_45_13322), EC 2.3.1.199
   oleoyl-CoA + Malonyl-CoA + H+ <=> CO2 + (11Z)-3-oxoicosa-11-enoyl-CoA + CoA  (CCO-CYTOSOL)
   Genes: ELOVL7 [HS09036]

9. RXN-14484 (RXN_45_14484), EC 1.1.1.330
   (11Z)-3-oxoicosa-11-enoyl-CoA + NADPH + H+ <=> 3R-hydroxy-(11Z)-eicos-11-enoyl-CoA + NADP+  (CCO-CYTOSOL)
   Genes: HSD17B12 [HS07581]

10. RXN-16151 (RXN_45_16151), EC 2.3.1.23
   ricinoleoyl-CoA + a glycerolipid <=> a [glycerolipid]-ricinoleate + CoA  (CCO-CYTOSOL)
   Genes: LPCAT4 [HS16664] or LPCAT3 [HS12746] or LPCAT1 [HS07906] or LPCAT2 [HS01567]

11. RXN-14495 (RXN_45_14495), EC 1.3.1.93
   trans-lesqueroloyl-CoA + NADPH + H+ <=> lesqueroloyl-CoA + NADP+  (CCO-CYTOSOL)
   Genes: TECR [HS01909]

12. RXN-16152 (RXN_45_16152), EC 2.3.1.23
   lesqueroloyl-CoA + a glycerolipid <=> a [glycerolipid]-lesquerolate + CoA  (CCO-CYTOSOL)
   Genes: LPCAT4 [HS16664] or LPCAT3 [HS12746] or LPCAT1 [HS07906] or LPCAT2 [HS01567]

Genes: LPCAT4, LPCAT3, LPCAT1, LPCAT2, TECR, HSD17B12, HADH, ELOVL7